# Biosynthesis of nucleotide sugars - Kwoniella shandongensis
KEGG pathway ksn01250
Organism: Kwoniella shandongensis (Eukaryotes > Fungi > Basidiomycetes > Tremellomycetes)
Genes are placed on KEGG's reference pathway by orthology. The organism may not use every step.
Only part of this genome's gene assignments is listed here.
Class: Pathway map

UDP-GlcNAc biosynthesis, eukaryotes, Fru-6P => UDP-GlcNAc (module M00892, complete in this genome)
(1) D-Fructose 6-phosphate => D-Glucosamine 6-phosphate. L-Glutamine + D-Fructose 6-phosphate <=> L-Glutamate + D-Glucosamine 6-phosphate (R00768, EC 2.6.1.16). Catalysed by glutamine---fructose-6-phosphate transaminase (isomerizing): CI109_102936 (43585425).
(2) D-Glucosamine 6-phosphate => N-Acetyl-D-glucosamine 6-phosphate. Acetyl-CoA + D-Glucosamine 6-phosphate <=> CoA + N-Acetyl-D-glucosamine 6-phosphate (R02058, EC 2.3.1.4). Catalysed by glucosamine-phosphate N-acetyltransferase: CI109_105534 (43587555).
(3) N-Acetyl-D-glucosamine 6-phosphate <=> N-Acetyl-alpha-D-glucosamine 1-phosphate (R08193, EC 5.4.2.3). Catalysed by phosphoacetylglucosamine mutase: CI109_104569 (43590833).
(4) N-Acetyl-alpha-D-glucosamine 1-phosphate => UDP-N-acetyl-alpha-D-glucosamine. UTP + N-Acetyl-alpha-D-glucosamine 1-phosphate <=> Diphosphate + UDP-N-acetyl-alpha-D-glucosamine (R00416, EC 2.7.7.23). Catalysed by UDP-N-acetylglucosamine/UDP-N-acetylgalactosamine diphosphorylase: CI109_105800 (43588437).

UDP-Glc biosynthesis, Glc => UDP-Glc (module M00549, complete in this genome)
(1) alpha-D-Glucose => alpha-D-Glucose 6-phosphate. ATP + alpha-D-Glucose <=> ADP + alpha-D-Glucose 6-phosphate (R01786, EC 2.7.1.1). Catalysed by hexokinase: CI109_100397 (43587060), CI109_101268 (43592521).
(2) alpha-D-Glucose 6-phosphate => D-Glucose 1-phosphate. D-Glucose 1-phosphate <=> alpha-D-Glucose 6-phosphate (R00959, EC 5.4.2.2). Catalysed by phosphoglucomutase: CI109_103226 (43585717).
(3) D-Glucose 1-phosphate => UDP-glucose. UTP + D-Glucose 1-phosphate <=> Diphosphate + UDP-glucose (R00289, EC 2.7.7.9). Catalysed by UTP--glucose-1-phosphate uridylyltransferase: CI109_102359 (43588621).

GDP-Man biosynthesis, Man => GDP-Man (module M01015, complete in this genome)
(1) D-Mannose => D-Mannose 6-phosphate. ATP + D-Mannose <=> ADP + D-Mannose 6-phosphate (R01326, EC 2.7.1.1). Catalysed by hexokinase: CI109_100397, CI109_101268.
(2) D-Mannose 6-phosphate <=> D-Mannose 1-phosphate (R01818, EC 5.4.2.8). Catalysed by phosphomannomutase: CI109_100781 (43590337).
(3) D-Mannose 1-phosphate => GDP-mannose. GTP + D-Mannose 1-phosphate <=> Diphosphate + GDP-mannose (R00885, EC 2.7.7.13). Catalysed by mannose-1-phosphate guanylyltransferase: CI109_103597 (43586012), CI109_105240 (43587384).

UDP-Galf biosynthesis, UDP-Glc => UDP-Galf (module M01004, complete in this genome)
(1) UDP-glucose <=> UDP-alpha-D-galactose (R00291, EC 5.1.3.2). Catalysed by UDP-glucose 4-epimerase: CI109_105026 (43589673).
(2) UDP-alpha-D-galactose <=> UDP-alpha-D-galactofuranose (R00505, EC 5.4.99.9). Catalysed by UDP-galactopyranose mutase: CI109_103851 (43585754).

UDP-Xyl/L-Ara biosynthesis, UDP-Glc => UDP-Xyl => UDP-L-Ala (module M00997, partly present)
(1) UDP-glucose => UDP-glucuronate. UDP-glucose + H2O + 2 NAD+ <=> UDP-glucuronate + 2 NADH + 2 H+ (R00286, EC 1.1.1.22). Catalysed by UDPglucose 6-dehydrogenase: CI109_104923 (43591582).
(2) UDP-glucuronate => UDP-D-xylose. UDP-glucuronate <=> UDP-D-xylose + CO2 (R01384, EC 4.1.1.35). Catalysed by UDP-glucuronate decarboxylase: CI109_103599 (43586010).
(3) UDP-D-xylose <=> UDP-L-arabinose. Reaction R01473.

Further reactions
N-Acetyl-alpha-D-galactosamine 1-phosphate => UDP-N-acetyl-D-galactosamine. UTP + N-Acetyl-alpha-D-galactosamine 1-phosphate <=> Diphosphate + UDP-N-acetyl-D-galactosamine (R10183, EC 2.7.7.83). Catalysed by UDP-N-acetylglucosamine/UDP-N-acetylgalactosamine diphosphorylase: CI109_105800.
myo-Inositol => D-Glucuronate. myo-Inositol + Oxygen <=> D-Glucuronate + H2O (R01184, EC 1.13.99.1). Catalysed by inositol oxygenase: CI109_105464 (43587485).
alpha-D-Glucose 6-phosphate <=> D-Fructose 6-phosphate (R13199, EC 5.3.1.9). Catalysed by glucose-6-phosphate isomerase: CI109_100495 (43586962).
D-Fructose => D-Fructose 6-phosphate. ATP + D-Fructose <=> ADP + D-Fructose 6-phosphate (R00760, EC 2.7.1.1). Catalysed by hexokinase: CI109_100397, CI109_101268.
D-Glucosamine => D-Glucosamine 6-phosphate. ATP + D-Glucosamine <=> ADP + D-Glucosamine 6-phosphate (R01961, EC 2.7.1.1). Catalysed by hexokinase: CI109_100397, CI109_101268.

Modules complete in this genome
UDP-Glc biosynthesis, Glc => UDP-Glc (M00549)
UDP-GlcNAc biosynthesis, eukaryotes, Fru-6P => UDP-GlcNAc (M00892)
UDP-Galf biosynthesis, UDP-Glc => UDP-Galf (M01004)
GDP-Man biosynthesis, Man => GDP-Man (M01015)
GDP-Man biosynthesis, Fru-6P => GDP-Man (M01000)
